One subsystem of AGORA 1.03 Prevotella brevis ATCC 19188, a genome-scale metabolic model of Prevotella brevis ATCC 19188: 7 reactions and 5 genes.

1. N-acetylglutamate synthase, EC 2.3.1.1
   Acetyl-CoA + L-glutamate(1-) -> N-acetyl-L-glutamate(2-) + CoA + H+  (cytosol)

2. Acetylornithine deacetylase, reversible
   N(2)-acetyl-L-ornithine + H2O <-> acetate + Ornithine  (cytosol)
   Genes: g.242253.CDS.949

3. ornithine carbamoyltransferase, EC 2.1.3.3
   Carbamoyl phosphate + Ornithine <-> L-citrulline + H+ + phosphate  (cytosol)
   Genes: g.242253.CDS.2439

4. Ornithine Decarboxylase, EC 4.1.1.17
   H+ + Ornithine -> CO2 + Putrescine  (cytosol)
   Genes: g.242253.CDS.1973

5. N-acetyl-g-glutamyl-phosphate reductase, EC 1.2.1.38
   2-acetamido-5-oxopentanoate + NADP+ + phosphate <-> N-acetyl-L-gamma-glutamyl phosphate(3-) + H+ + NADPH  (cytosol)
   Genes: g.242253.CDS.2229

6. L-Glutamate 5-Semialdehyde Dehydratase (Spontaneous)
   L-Glutamate 5-semialdehyde -> 1-Pyrroline-5-carboxylate + H2O + H+  (cytosol)
   Genes: unknown gene

7. 2-Oxoglutaramate Amidohydrolase, EC 3.5.1.111, 3.5.1.3
   2-oxoglutaramate + H2O -> 2-Oxoglutarate + Ammonium  (cytosol)
   Genes: g.242253.CDS.797

Genes: g.242253.CDS.949, g.242253.CDS.2229, g.242253.CDS.2439, g.242253.CDS.1973, g.242253.CDS.797

Subsystem: Urea cycle